A KEGG organism pathway
Organism: Clostridium tetani 12124569 (Prokaryotes > Bacteria > Clostridia > Clostridium) (part 5 of 5)
Projected from a reference pathway through KEGG orthologs, so not all of it need apply to this organism.

## Further reactions
  D-Tagatose 6-phosphate <=> D-Tagatose 1,6-bisphosphate. UTP + D-Tagatose 6-phosphate <=> UDP + D-Tagatose 1,6-bisphosphate (R03238, EC 2.7.1.11). Catalysed by 6-phosphofructokinase 1: pfkA.
  D-Tagatose 6-phosphate <=> D-Tagatose 1,6-bisphosphate. ITP + D-Tagatose 6-phosphate <=> IDP + D-Tagatose 1,6-bisphosphate (R03239, EC 2.7.1.11). Catalysed by 6-phosphofructokinase 1: pfkA.
  Glycerone <=> Glycerone phosphate. Phosphoenolpyruvate + Glycerone <=> Pyruvate + Glycerone phosphate (R01012, EC 2.7.1.121). Catalysed by phosphoenolpyruvate---glycerone phosphotransferase subunit DhaK: BN906_01911; phosphoenolpyruvate---glycerone phosphotransferase subunit DhaL: BN906_01910; phosphoenolpyruvate---glycerone phosphotransferase subunit DhaM: BN906_01909.
  Glycerone <=> Glycerol. Glycerol + NAD+ <=> Glycerone + NADH + H+ (R01034, EC 1.1.1.6). Catalysed by glycerol dehydrogenase: gldA (BN906_00619).
  4-Aminobutyraldehyde <=> 4-Aminobutanoate. 4-Aminobutyraldehyde + NADP+ + H2O <=> 4-Aminobutanoate + NADPH + H+ (R01986, EC 1.2.1.3). Catalysed by aldehyde dehydrogenase (NAD+): ywdH.
  4-Aminobutyraldehyde <=> 4-Aminobutanoate. 4-Aminobutyraldehyde + NAD+ + H2O <=> 4-Aminobutanoate + NADH + H+ (R02549, EC 1.2.1.3). Catalysed by aldehyde dehydrogenase (NAD+): ywdH.
  5-Hydroxy-N-formylkynurenine <=> 5-Hydroxykynurenine. 5-Hydroxy-N-formylkynurenine + H2O <=> 5-Hydroxykynurenine + Formate (R04911, EC 3.5.1.9). Catalysed by arylformamidase: BN906_02009.
  3,4-Dihydroxymandelaldehyde <=> 3,4-Dihydroxyphenylethyleneglycol. 3,4-Dihydroxyphenylethyleneglycol + NAD+ <=> 3,4-Dihydroxymandelaldehyde + NADH + H+ (R04880, EC 1.1.1.1). Catalysed by acetaldehyde dehydrogenase / alcohol dehydrogenase: BN906_01473.
  Creatinine <=> Creatine. Creatinine + H2O <=> Creatine (R01884, EC 3.5.2.10). Catalysed by creatinine amidohydrolase: BN906_02033.
  Creatinine <=> N-Methylhydantoin. Creatinine + H2O <=> N-Methylhydantoin + Ammonia (R02922, EC 3.5.4.21). Catalysed by cytosine/creatinine deaminase: BN906_02032.
  3'-Phosphoadenylyl sulfate <=> Adenylyl sulfate. 3'-Phosphoadenylyl sulfate + H2O <=> Adenylyl sulfate + Orthophosphate (R00508, EC 3.1.3.7). Catalysed by bifunctional oligoribonuclease and PAP phosphatase NrnA: mgpA (BN906_01374).
  sn-Glycerol 3-phosphate <=> Glycerone phosphate. sn-Glycerol 3-phosphate + NAD+ <=> Glycerone phosphate + NADH + H+ (R00842, EC 1.1.1.94). Catalysed by glycerol-3-phosphate dehydrogenase (NAD(P)+): gpsA (BN906_01218).
  sn-Glycerol 3-phosphate <=> Glycerone phosphate. sn-Glycerol 3-phosphate + NADP+ <=> Glycerone phosphate + NADPH + H+ (R00844, EC 1.1.1.94). Catalysed by glycerol-3-phosphate dehydrogenase (NAD(P)+): gpsA.
  sn-Glycerol 3-phosphate <=> Glycerol. ATP + Glycerol <=> ADP + sn-Glycerol 3-phosphate (R00847, EC 2.7.1.30). Catalysed by glycerol kinase: BN906_01907, BN906_02703.
  sn-Glycerol 3-phosphate <=> Glycerone phosphate. sn-Glycerol 3-phosphate + FAD <=> Glycerone phosphate + FADH2 (R00848, EC 1.1.5.3). Catalysed by glycerol-3-phosphate dehydrogenase: BN906_01953, BN906_02674.
  1,2-Diacyl-sn-glycerol <=> Phosphatidate. ATP + 1,2-Diacyl-sn-glycerol <=> ADP + Phosphatidate (R02240, EC 2.7.1.107). Catalysed by diacylglycerol kinase (ATP): BN906_02215.
  1,2-Diacyl-sn-glycerol <=> 3-D-Glucosyl-1,2-diacylglycerol. UDP-glucose + 1,2-Diacyl-sn-glycerol <=> UDP + 3-D-Glucosyl-1,2-diacylglycerol (R02689, EC 2.4.1.315). Catalysed by processive 1,2-diacylglycerol beta-glucosyltransferase: BN906_00302.
  3-D-Glucosyl-1,2-diacylglycerol <=> Diglucosyldiacylglycerol. 3-D-Glucosyl-1,2-diacylglycerol + UDP-glucose <=> Diglucosyldiacylglycerol + UDP (R04377, EC 2.4.1.315). Catalysed by processive 1,2-diacylglycerol beta-glucosyltransferase: BN906_00302.
  Diglucosyldiacylglycerol <=> Glycerophosphoglycoglycerolipid. Phosphatidylglycerol + Diglucosyldiacylglycerol <=> 1,2-Diacyl-sn-glycerol + Glycerophosphoglycoglycerolipid (R05081, EC 2.7.8.20). Catalysed by lipoteichoic acid synthase: BN906_00560, BN906_01091, BN906_02139.
  alpha-Kojibiosyldiacylglycerol <=> Glycerophosphoglycoglycerolipid. Phosphatidylglycerol + alpha-Kojibiosyldiacylglycerol <=> 1,2-Diacyl-sn-glycerol + Glycerophosphoglycoglycerolipid (R10849, EC 2.7.8.20). Catalysed by lipoteichoic acid synthase: BN906_00560, BN906_01091, BN906_02139.
  N-Acetyl-D-glucosamine 6-phosphate <=> D-Glucosamine 6-phosphate. N-Acetyl-D-glucosamine 6-phosphate + H2O <=> D-Glucosamine 6-phosphate + Acetate (R02059, EC 3.5.1.25). Catalysed by N-acetylglucosamine-6-phosphate deacetylase: nagA (BN906_00529).
  Ethanolamine <=> Acetaldehyde. Ethanolamine <=> Acetaldehyde + Ammonia (R00749, EC 4.3.1.7). Catalysed by ethanolamine ammonia-lyase large subunit: BN906_02364; ethanolamine ammonia-lyase small subunit: BN906_02363; ethanolamine utilization protein EutA: eutA (BN906_02365).
  CDP-diacylglycerol <=> Phosphatidylglycerophosphate. CDP-diacylglycerol + sn-Glycerol 3-phosphate <=> CMP + Phosphatidylglycerophosphate (R01801, EC 2.7.8.5). Catalysed by CDP-diacylglycerol---glycerol-3-phosphate 3-phosphatidyltransferase: BN906_01385.
  CDP-diacylglycerol + Phosphatidylglycerol <=> Cardiolipin. Phosphatidylglycerol + CDP-diacylglycerol <=> Cardiolipin + CMP (R02030, EC 2.7.8.41). Catalysed by cardiolipin synthase (CMP-forming): BN906_00092.
  Cardiolipin <=> Phosphatidylglycerol. 2 Phosphatidylglycerol <=> Cardiolipin + Glycerol (R07390, EC 2.7.8.-). Catalysed by cardiolipin synthase A/B: BN906_00002.
  D-Glucose 6-phosphate <=> D-Glucose. ATP + D-Glucose <=> ADP + D-Glucose 6-phosphate (R00299, EC 2.7.1.2). Catalysed by glucokinase: BN906_00231.
  D-Glucose 6-phosphate <=> D-Fructose 6-phosphate (R00771, EC 5.3.1.9). Catalysed by glucose-6-phosphate isomerase: pgi.
  Cys-Gly <=> Glycine + L-Cysteine. Cys-Gly + H2O <=> L-Cysteine + Glycine (R00899, EC 3.4.11.1, 3.4.13.-). Catalysed by leucyl aminopeptidase: BN906_02012; dipeptidase D: BN906_02527.
  R-S-Cysteinylglycine <=> S-Substituted L-cysteine. R-S-Cysteinylglycine + H2O <=> S-Substituted L-cysteine + Glycine (R04951, EC 3.4.11.1, 3.4.13.-). Catalysed by leucyl aminopeptidase: BN906_02012; dipeptidase D: BN906_02527.
  L-Fuculose 1-phosphate <=> Glycerone phosphate. L-Fuculose 1-phosphate <=> Glycerone phosphate + (S)-Lactaldehyde (R02262, EC 4.1.2.17). Catalysed by L-fuculose-phosphate aldolase: BN906_00999.
  Nitroalkane <=> Nitrite. Ethylnitronate + Oxygen + Reduced FMN <=> Acetaldehyde + Nitrite + FMN + H2O (R00025, EC 1.13.12.16). Catalysed by nitronate monooxygenase: BN906_00106.
  L-Asparagine <=> L-Aspartate. ATP + L-Aspartate + Ammonia <=> AMP + Diphosphate + L-Asparagine (R00483, EC 6.3.1.1). Catalysed by aspartate--ammonia ligase: BN906_00821.
  L-Asparagine <=> L-Aspartate. L-Asparagine + H2O <=> L-Aspartate + Ammonia (R00485, EC 3.5.1.1). Catalysed by L-asparaginase: BN906_02022.
  ITP <=> IMP. ITP + H2O <=> IMP + Diphosphate (R00720, EC 3.6.1.66). Catalysed by XTP/dITP diphosphohydrolase: BN906_02609.
  Ethanol <=> Acetaldehyde. Ethanol + NAD+ <=> Acetaldehyde + NADH + H+ (R00754, EC 1.1.1.1). Catalysed by acetaldehyde dehydrogenase / alcohol dehydrogenase: BN906_01473.
  D-Ribose <=> D-Ribose 5-phosphate. ATP + D-Ribose <=> ADP + D-Ribose 5-phosphate (R01051, EC 2.7.1.15). Catalysed by ribokinase: BN906_00958, BN906_02564.
  ADP-ribose <=> D-Ribose 5-phosphate. ADP-ribose + H2O <=> AMP + D-Ribose 5-phosphate (R01054, EC 3.6.1.13, 3.6.1.-). Catalysed by ADP-ribose diphosphatase: mutT_2 (BN906_01098).
  Histamine <=> L-Histidine. L-Histidine <=> Histamine + CO2 (R01167, EC 4.1.1.22). Catalysed by histidine decarboxylase: BN906_01640.
  Butanal <=> Butanoyl-CoA. Butanal + CoA + NAD+ <=> Butanoyl-CoA + NADH + H+ (R01172, EC 1.2.1.10). Catalysed by acetaldehyde dehydrogenase (acetylating): BN906_01594, eutE; acetaldehyde dehydrogenase / alcohol dehydrogenase: BN906_01473.
  Butanoylphosphate <=> Butanoyl-CoA. Butanoyl-CoA + Orthophosphate <=> CoA + Butanoylphosphate (R01174, EC 2.3.1.19). Catalysed by phosphate butyryltransferase: BN906_02795.
  O-Acetyl-L-homoserine <=> L-Homocysteine. O-Acetyl-L-homoserine + Hydrogen sulfide <=> L-Homocysteine + Acetate (R01287, EC 2.5.1.49). Catalysed by O-acetylhomoserine (thiol)-lyase: BN906_01225.
  5-Methylcytosine <=> Thymine. 5-Methylcytosine + H2O <=> Thymine + Ammonia (R01411, EC 3.5.4.1). Catalysed by cytosine/creatinine deaminase: BN906_02032.
  Cob(I)alamin <=> Cobamide coenzyme. ATP + Cob(I)alamin <=> Triphosphate + Cobamide coenzyme (R01492, EC 2.5.1.154, 2.5.1.17). Catalysed by ethanolamine utilization cobalamin adenosyltransferase: BN906_02358; cob(I)alamin adenosyltransferase: BN906_00780, BN906_00783.
  Deoxycytidine <=> dCMP. dCMP + H2O <=> Deoxycytidine + Orthophosphate (R01664, EC 3.1.3.5). Catalysed by 5'/3'-nucleotidase: BN906_00128; 5'-nucleotidase / UDP-sugar diphosphatase: BN906_02188.
  Butanoylphosphate <=> Butanoic acid. ATP + Butanoic acid <=> ADP + Butanoylphosphate (R01688, EC 2.7.2.7). Catalysed by butyrate kinase: BN906_02794.
  (R)-S-Lactoylglutathione <=> (R)-Lactate. (R)-S-Lactoylglutathione + H2O <=> Glutathione + (R)-Lactate (R01736, EC 3.1.2.6). Catalysed by hydroxyacylglutathione hydrolase: BN906_02383.
  O-Acetyl-L-homoserine <=> L-Homoserine. Acetyl-CoA + L-Homoserine <=> CoA + O-Acetyl-L-homoserine (R01776, EC 2.3.1.31). Catalysed by homoserine O-succinyltransferase/O-acetyltransferase: BN906_01224.
  O-Acetyl-L-homoserine <=> L-Homocysteine. O-Acetyl-L-homoserine + Thiosulfate + Thioredoxin + H+ <=> L-Homocysteine + Sulfite + Thioredoxin disulfide + Acetate (R02026). Catalysed by O-acetylhomoserine (thiol)-lyase: BN906_01225.
  Imidazole-4-acetaldehyde <=> Imidazole-4-acetate. Imidazole-4-acetaldehyde + NAD+ + H2O <=> Imidazole-4-acetate + NADH + H+ (R04065, EC 1.2.1.3). Catalysed by aldehyde dehydrogenase (NAD+): ywdH.
  (S)-Lactaldehyde <=> Methylglyoxal. (S)-Lactaldehyde + NAD+ <=> Methylglyoxal + NADH + H+ (R10715, EC 1.1.1.6). Catalysed by glycerol dehydrogenase: gldA.
  Nicotinamide-beta-riboside <=> Nicotinamide. Nicotinamide-beta-riboside + Orthophosphate <=> Nicotinamide + alpha-D-Ribose 1-phosphate (R02294, EC 2.4.2.1). Catalysed by purine-nucleoside phosphorylase: BN906_01695; purine-nucleoside phosphorylase: deoD.
  Nicotinamide-beta-riboside <=> Nicotinamide D-ribonucleotide. Nicotinamide D-ribonucleotide + H2O <=> Nicotinamide-beta-riboside + Orthophosphate (R02323, EC 3.1.3.5). Catalysed by 5'/3'-nucleotidase: BN906_00128; 5'-nucleotidase / UDP-sugar diphosphatase: BN906_02188.
  Nicotinamide D-ribonucleotide <=> NAD+. NAD+ + H2O <=> AMP + Nicotinamide D-ribonucleotide (R00103, EC 3.6.1.22). Catalysed by NAD+ diphosphatase: BN906_00015.
  Nicotinamide D-ribonucleotide <=> NAD+. ATP + Nicotinamide D-ribonucleotide <=> Diphosphate + NAD+ (R00137, EC 2.7.7.18). Catalysed by nicotinate-nucleotide adenylyltransferase: nadD.
  Deoxycytidine <=> Deoxyuridine. Deoxycytidine + H2O <=> Deoxyuridine + Ammonia (R02485, EC 3.5.4.5). Catalysed by cytidine deaminase: BN906_02214.
  Deoxyuridine <=> dUMP. ATP + Deoxyuridine <=> ADP + dUMP (R02099, EC 2.7.1.21). Catalysed by thymidine kinase: BN906_00312.
  Deoxyuridine <=> dUMP. dUMP + H2O <=> Deoxyuridine + Orthophosphate (R02102, EC 3.1.3.5). Catalysed by 5'/3'-nucleotidase: BN906_00128; 5'-nucleotidase / UDP-sugar diphosphatase: BN906_02188.
  Deoxyuridine <=> Uracil. Deoxyuridine + Orthophosphate <=> Uracil + 2-Deoxy-D-ribose 1-phosphate (R02484, EC 2.4.2.2, 2.4.2.1). Catalysed by pyrimidine-nucleoside phosphorylase: BN906_02186; purine-nucleoside phosphorylase: BN906_01695; purine-nucleoside phosphorylase: deoD.
  beta-D-Fructose 6-phosphate <=> alpha-D-Glucose 6-phosphate. alpha-D-Glucose 6-phosphate <=> beta-D-Fructose 6-phosphate (R02740, EC 5.3.1.9). Catalysed by glucose-6-phosphate isomerase: pgi.
  2-Deoxy-D-ribose 1-phosphate <=> 2-Deoxy-D-ribose 5-phosphate (R02749, EC 5.4.2.7). Catalysed by phosphopentomutase: BN906_01513.
  2-Deoxy-D-ribose 5-phosphate <=> D-Glyceraldehyde 3-phosphate. 2-Deoxy-D-ribose 5-phosphate <=> D-Glyceraldehyde 3-phosphate + Acetaldehyde (R01066, EC 4.1.2.4). Catalysed by deoxyribose-phosphate aldolase: BN906_02187.
  2-Deoxy-D-ribose 5-phosphate <=> Deoxyribose. 2-Deoxy-D-ribose 5-phosphate + ADP <=> Deoxyribose + ATP (R02750, EC 2.7.1.15). Catalysed by ribokinase: BN906_00958, BN906_02564.
  3-Oxoacyl-[acyl-carrier protein] <=> (3R)-3-Hydroxyacyl-[acyl-carrier protein]. (3R)-3-Hydroxyacyl-[acyl-carrier protein] + NADP+ <=> 3-Oxoacyl-[acyl-carrier protein] + NADPH + H+ (R02767, EC 1.1.1.100). Catalysed by 3-oxoacyl-[acyl-carrier protein] reductase: fabG_1, fabG_2.
  (3R)-3-Hydroxyacyl-[acyl-carrier protein] <=> trans-2,3-Dehydroacyl-[acyl-carrier protein]. (3R)-3-Hydroxyacyl-[acyl-carrier protein] <=> trans-2,3-Dehydroacyl-[acyl-carrier protein] + H2O (R10208, EC 4.2.1.59). Catalysed by 3-hydroxyacyl-[acyl-carrier-protein] dehydratase: fabZ.
  UDP-N-acetylmuramoyl-L-alanine <=> UDP-N-acetylmuramoyl-L-alanyl-D-glutamate. ATP + UDP-N-acetylmuramoyl-L-alanine + D-Glutamate <=> ADP + Orthophosphate + UDP-N-acetylmuramoyl-L-alanyl-D-glutamate (R02783, EC 6.3.2.9). Catalysed by UDP-N-acetylmuramoylalanine--D-glutamate ligase: murD (BN906_00206).
  UDP-N-acetylmuramoyl-L-alanyl-gamma-D-glutamyl-L-lysine <=> UDPMurNAc(oyl-L-Ala-D-gamma-Glu-L-Lys-D-Ala-D-Ala). ATP + UDP-N-acetylmuramoyl-L-alanyl-gamma-D-glutamyl-L-lysine + D-Alanyl-D-alanine <=> ADP + Orthophosphate + UDPMurNAc(oyl-L-Ala-D-gamma-Glu-L-Lys-D-Ala-D-Ala) (R04573, EC 6.3.2.10). Catalysed by UDP-N-acetylmuramoyl-tripeptide--D-alanyl-D-alanine ligase: BN906_01768.
  UDPMurNAc(oyl-L-Ala-D-gamma-Glu-L-Lys-D-Ala-D-Ala) <=> MurAc(oyl-L-Ala-D-gamma-Glu-L-Lys-D-Ala-D-Ala)-diphospho-undecaprenol. UDPMurNAc(oyl-L-Ala-D-gamma-Glu-L-Lys-D-Ala-D-Ala) + di-trans,poly-cis-Undecaprenyl phosphate <=> UMP + MurAc(oyl-L-Ala-D-gamma-Glu-L-Lys-D-Ala-D-Ala)-diphospho-undecaprenol (R05629, EC 2.7.8.13). Catalysed by phospho-N-acetylmuramoyl-pentapeptide-transferase: mraY.
  Undecaprenyl-diphospho-N-acetylmuramoyl-(N-acetylglucosamine)-L-alanyl-gamma-D-glutamyl-L-lysyl-D-alanyl-D-alanine <=> Undecaprenyl-diphospho-N-acetylmuramoyl-(N-acetylglucosamine)-L-alanyl-D-isoglutaminyl-L-lysyl-D-alanyl-D-alanine. ATP + Undecaprenyl-diphospho-N-acetylmuramoyl-(N-acetylglucosamine)-L-alanyl-gamma-D-glutamyl-L-lysyl-D-alanyl-D-alanine + Ammonia <=> ADP + Orthophosphate + Undecaprenyl-diphospho-N-acetylmuramoyl-(N-acetylglucosamine)-L-alanyl-D-isoglutaminyl-L-lysyl-D-alanyl-D-alanine (R05030, EC 6.3.5.13). Catalysed by lipid II isoglutaminyl synthase (glutamine-hydrolysing): BN906_00561; lipid II isoglutaminyl synthase (glutamine-hydrolysing): BN906_00562.
  XTP <=> Xanthosine 5'-phosphate. XTP + H2O <=> Xanthosine 5'-phosphate + Diphosphate (R02720, EC 3.6.1.66). Catalysed by XTP/dITP diphosphohydrolase: BN906_02609.
  Pantetheine <=> Pantetheine 4'-phosphate. ATP + Pantetheine <=> ADP + Pantetheine 4'-phosphate (R02971, EC 2.7.1.33). Catalysed by type III pantothenate kinase: BN906_00197.
  3-Mercaptolactate <=> Mercaptopyruvate. 3-Mercaptolactate + NAD+ <=> Mercaptopyruvate + NADH + H+ (R03104, EC 1.1.1.27). Catalysed by L-lactate dehydrogenase: ldh.
  UDP-N-acetylmuramoyl-L-alanine <=> UDP-N-acetylmuramate. ATP + UDP-N-acetylmuramate + L-Alanine <=> ADP + Orthophosphate + UDP-N-acetylmuramoyl-L-alanine (R03193, EC 6.3.2.8). Catalysed by UDP-N-acetylmuramate--alanine ligase: murC (BN906_00167).
  4-Trimethylammoniobutanal <=> 4-Trimethylammoniobutanoate. 4-Trimethylammoniobutanal + NAD+ + H2O <=> 4-Trimethylammoniobutanoate + NADH + H+ (R03283, EC 1.2.1.3). Catalysed by aldehyde dehydrogenase (NAD+): ywdH.
  2',3'-Cyclic AMP <=> 3'-AMP. 2',3'-Cyclic AMP + H2O <=> 3'-AMP (R03537, EC 3.1.4.16). Catalysed by 2',3'-cyclic-nucleotide 2'-phosphodiesterase / 3'-nucleotidase: BN906_02185.
  3'-AMP <=> Adenosine. 3'-AMP + H2O <=> Adenosine + Orthophosphate (R01562, EC 3.1.3.6). Catalysed by 2',3'-cyclic-nucleotide 2'-phosphodiesterase / 3'-nucleotidase: BN906_02185; 5'/3'-nucleotidase: BN906_00128.
  2',3'-Cyclic UMP <=> 3'-UMP. 2',3'-Cyclic UMP + H2O <=> 3'-UMP (R03538, EC 3.1.4.16). Catalysed by 2',3'-cyclic-nucleotide 2'-phosphodiesterase / 3'-nucleotidase: BN906_02185.
  3'-UMP <=> Uridine. 3'-UMP + H2O <=> Uridine + Orthophosphate (R01877, EC 3.1.3.6). Catalysed by 2',3'-cyclic-nucleotide 2'-phosphodiesterase / 3'-nucleotidase: BN906_02185; 5'/3'-nucleotidase: BN906_00128.
  Butanal <=> 1-Butanol. Butanal + NADH + H+ <=> 1-Butanol + NAD+ (R03544, EC 1.1.1.-). Catalysed by butanol dehydrogenase: BN906_00431.
  Butanal <=> 1-Butanol. Butanal + NADPH + H+ <=> 1-Butanol + NADP+ (R03545, EC 1.1.1.-). Catalysed by butanol dehydrogenase: BN906_00431.
  Carbamate <=> Carbamoyl phosphate. ATP + Carbamate <=> ADP + Carbamoyl phosphate (R01395, EC 2.7.2.2). Catalysed by carbamate kinase: BN906_02771.
  D-Allose 6-phosphate <=> D-Allulose 6-phosphate (R09030, EC 5.3.1.6). Catalysed by ribose 5-phosphate isomerase B: BN906_00320.
  Glutaminyl-tRNA <=> L-Glutamyl-tRNA(Gln). Glutaminyl-tRNA + L-Glutamate + Orthophosphate + ADP <=> L-Glutamyl-tRNA(Gln) + L-Glutamine + ATP + H2O (R03905, EC 6.3.5.7). Catalysed by aspartyl-tRNA(Asn)/glutamyl-tRNA(Gln) amidotransferase subunit A: gatA (BN906_02614); aspartyl-tRNA(Asn)/glutamyl-tRNA(Gln) amidotransferase subunit B: gatB (BN906_02613); aspartyl-tRNA(Asn)/glutamyl-tRNA(Gln) amidotransferase subunit C: gatC (BN906_02615).
  2',3'-Cyclic CMP <=> 3'-CMP. 2',3'-Cyclic CMP + H2O <=> 3'-CMP (R03929, EC 3.1.4.16). Catalysed by 2',3'-cyclic-nucleotide 2'-phosphodiesterase / 3'-nucleotidase: BN906_02185.
  3'-CMP <=> Cytidine. 3'-CMP + H2O <=> Cytidine + Orthophosphate (R02370, EC 3.1.3.6). Catalysed by 2',3'-cyclic-nucleotide 2'-phosphodiesterase / 3'-nucleotidase: BN906_02185; 5'/3'-nucleotidase: BN906_00128.
  2-Methylbut-2-enoyl-CoA <=> (S)-2-Methylbutanoyl-CoA. (S)-2-Methylbutanoyl-CoA + Acceptor <=> 2-Methylbut-2-enoyl-CoA + Reduced acceptor (R03172, EC 1.3.8.1). Catalysed by butyryl-CoA dehydrogenase: BN906_00506, BN906_00744, BN906_02282.
  O-1-Alk-1-enyl-2-acyl-sn-glycero-3-phosphoethanolamine <=> 1-Alkenyl-2-acylglycerol. O-1-Alk-1-enyl-2-acyl-sn-glycero-3-phosphoethanolamine + H2O <=> 1-Alkenyl-2-acylglycerol + Ethanolamine phosphate (R07381, EC 3.1.4.3). Catalysed by phospholipase C: BN906_01052.
  5-Hydroxyindoleacetaldehyde <=> 5-Hydroxyindoleacetate. 5-Hydroxyindoleacetaldehyde + NAD+ + H2O <=> 5-Hydroxyindoleacetate + H+ + NADH (R04903, EC 1.2.1.3). Catalysed by aldehyde dehydrogenase (NAD+): ywdH.
  L-Selenocystathionine <=> Selenohomocysteine. L-Selenocystathionine + H2O <=> Selenohomocysteine + Ammonia + Pyruvate (R04941, EC 4.4.1.13). Catalysed by cysteine-S-conjugate beta-lyase: BN906_00865.
  Selenohomocysteine <=> L-Selenomethionine. Selenohomocysteine + 5-Methyltetrahydropteroyltri-L-glutamate <=> L-Selenomethionine + Tetrahydropteroyltri-L-glutamate (R09365, EC 2.1.1.13). Catalysed by 5-methyltetrahydrofolate--homocysteine methyltransferase: BN906_01951.
  L-Selenomethionine <=> Methaneselenol. L-Selenomethionine + H2O <=> Methaneselenol + Ammonia + 2-Oxobutanoate (R04770, EC 4.4.1.11). Catalysed by methionine-gamma-lyase: BN906_02777.
  L-Selenomethionine <=> Selenomethionyl-tRNA(Met). ATP + L-Selenomethionine + tRNA(Met) <=> AMP + Diphosphate + Selenomethionyl-tRNA(Met) (R04773, EC 6.1.1.10). Catalysed by methionyl-tRNA synthetase: metG (BN906_00247).
  2',3'-Cyclic GMP <=> Guanosine 3'-phosphate. 2',3'-Cyclic GMP + H2O <=> Guanosine 3'-phosphate (R05135, EC 3.1.4.16). Catalysed by 2',3'-cyclic-nucleotide 2'-phosphodiesterase / 3'-nucleotidase: BN906_02185.
  Guanosine 3'-phosphate <=> Guanosine. Guanosine 3'-phosphate + H2O <=> Guanosine + Orthophosphate (R02148, EC 3.1.3.6). Catalysed by 2',3'-cyclic-nucleotide 2'-phosphodiesterase / 3'-nucleotidase: BN906_02185; 5'/3'-nucleotidase: BN906_00128.
  trans-3-Chloroacrylic acid <=> trans-3-Chloroallyl aldehyde. trans-3-Chloroallyl aldehyde + H2O <=> trans-3-Chloroacrylic acid + 2 H+ (R05237, EC 1.2.1.3). Catalysed by aldehyde dehydrogenase (NAD+): ywdH.
  trans-3-Chloroallyl aldehyde <=> trans-3-Chloro-2-propene-1-ol. trans-3-Chloro-2-propene-1-ol + NAD+ <=> trans-3-Chloroallyl aldehyde + NADH + H+ (R05233, EC 1.1.1.1). Catalysed by acetaldehyde dehydrogenase / alcohol dehydrogenase: BN906_01473.
  cis-3-Chloroacrylic acid <=> cis-3-Chloroallyl aldehyde. cis-3-Chloroallyl aldehyde + H2O <=> cis-3-Chloroacrylic acid + 2 H+ (R05238, EC 1.2.1.3). Catalysed by aldehyde dehydrogenase (NAD+): ywdH.
  cis-3-Chloroallyl aldehyde <=> cis-3-Chloro-2-propene-1-ol. cis-3-Chloro-2-propene-1-ol + NAD+ <=> cis-3-Chloroallyl aldehyde + NADH + H+ (R05234, EC 1.1.1.1). Catalysed by acetaldehyde dehydrogenase / alcohol dehydrogenase: BN906_01473.
  Chloroacetic acid <=> Chloroacetaldehyde. Chloroacetaldehyde + NAD+ + H2O <=> Chloroacetic acid + NADH + H+ (R05286, EC 1.2.1.3). Catalysed by aldehyde dehydrogenase (NAD+): ywdH.
  Chloroacetic acid <=> Glycolate. Chloroacetic acid + H2O <=> Glycolate + Hydrochloric acid (R05287, EC 3.8.1.2). Catalysed by 2-haloacid dehalogenase: BN906_02086.
  Cobalt-precorrin 3 <=> Cobalt-precorrin 4. Cobalt-precorrin 3 + S-Adenosyl-L-methionine <=> Cobalt-precorrin 4 + S-Adenosyl-L-homocysteine (R05809, EC 2.1.1.131). Catalysed by precorrin-3B C17-methyltransferase / cobalt-factor III methyltransferase: BN906_00775.
  L-Allothreonine <=> Glycine. L-Allothreonine <=> Glycine + Acetaldehyde (R06171, EC 4.1.2.48). Catalysed by threonine aldolase: BN906_01100.
  (R)-Lipoate <=> Lipoyl-AMP. ATP + (R)-Lipoate <=> Diphosphate + Lipoyl-AMP (R07770, EC 6.3.1.20). Catalysed by lipoate---protein ligase: BN906_02243.
  1D-chiro-Inositol <=> 1-Keto-D-chiro-inositol. 1D-chiro-Inositol + NAD+ <=> 1-Keto-D-chiro-inositol + NADH + H+ (R09951, EC 1.1.1.369). Catalysed by myo-inositol 2-dehydrogenase / D-chiro-inositol 1-dehydrogenase: BN906_00537, BN906_00539.
  Propane-1,2-diol <=> Hydroxyacetone. Propane-1,2-diol + NAD+ <=> Hydroxyacetone + NADH + H+ (R10717, EC 1.1.1.6). Catalysed by glycerol dehydrogenase: gldA.
  (S)-2-Aminobutanoate <=> 2-Oxobutanoate. (S)-2-Aminobutanoate + 2-Oxoglutarate <=> 2-Oxobutanoate + L-Glutamate (R10991, EC 2.6.1.42). Catalysed by branched-chain amino acid aminotransferase: BN906_01883.
  (R)-Lipoate <=> Enzyme N6-(lipoyl)lysine. ATP + (R)-Lipoate + [Lipoyl-carrier protein]-L-lysine <=> Protein N6-(lipoyl)lysine + AMP + Diphosphate (R11143, EC 6.3.1.20). Catalysed by lipoate---protein ligase: BN906_02243.
  Acyl-[acyl-carrier protein] <=> Acyl phosphate. Acyl-[acyl-carrier protein] + Orthophosphate <=> Acyl phosphate + Acyl-carrier protein (R12240, EC 2.3.1.274). Catalysed by phosphate acyltransferase: plsX (BN906_01332).
  (R)-Lipoate <=> Lipoylprotein. ATP + (R)-Lipoate + Glycine cleavage system H <=> Lipoylprotein + AMP + Diphosphate (R12433, EC 6.3.1.20). Catalysed by lipoate---protein ligase: BN906_02243.
  Dihydrolipoate <=> Dihydrolipoyl-AMP. ATP + Dihydrolipoate <=> Dihydrolipoyl-AMP + Diphosphate (R12434). Catalysed by lipoate---protein ligase: BN906_02243.
  Acyl-[acyl-carrier protein] + Malonyl-[acyl-carrier protein] <=> 3-Oxoacyl-[acyl-carrier protein] + CO2 + Acyl-carrier protein (R02768, EC 2.3.1.179). Catalysed by 3-oxoacyl-[acyl-carrier-protein] synthase II: BN906_00113.

## Other genes on the map
  BN906_01055: V-type sodium ATP synthase subunit G [K02107]
  BN906_01061: V-type ATP synthase subunit A [K02117; EC 7.1.2.2, 7.2.2.1]
  BN906_02540: V-type ATP synthase subunit A [K02117; EC 7.1.2.2, 7.2.2.1]
  BN906_01063: V-type ATP synthase subunit B [K02118]
  BN906_02539: V-type ATP synthase subunit B [K02118]
  BN906_01059: V-type ATP synthase subunit C [K02119]
  BN906_02546: V-type sodium ATP synthase subunit C [K02119]
  BN906_01064: V-type ATP synthase subunit D [K02120]
  BN906_02538: V-type sodium ATP synthase subunit D [K02120]
  BN906_01058: V-type sodium ATP synthase subunit E [K02121]
  BN906_02541: V-type ATP synthase subunit E [K02121]
  BN906_01060: V-type ATP synthase subunit F [K02122]
  BN906_02543: Vacuolar H+transporting two-sector ATPase Fsubunit [K02122]
  BN906_01056: V-type ATP synthase subunit I [K02123]
  BN906_02545: V-type sodium ATP synthase subunit I [K02123]
  BN906_01057: V-type ATP synthase subunit K [K02124]
  BN906_02544: ATPase related protein [K02124]
  BN906_00951: transport protein RbsD/FucU [K02431; EC 5.1.3.29]
  nagB (BN906_02890): glucosamine-6-phosphate deaminase [K02564; EC 3.5.99.6]
  BN906_02743: penicillin-binding protein [K05364]
  BN906_02442: multimodular transpeptidase-transglycosylase [K05366; EC 2.4.99.28, 3.4.16.4]
  BN906_02271: penicillin-binding protein 2 [K05515; EC 3.4.16.4]
  BN906_01042: D-alanyl-D-alanine carboxypeptidase [K07258; EC 3.4.16.4]
  BN906_01689: D-alanyl-D-alanine carboxypeptidase [K07258; EC 3.4.16.4]
  BN906_01694: D-alanyl-D-alanine carboxypeptidase [K07258; EC 3.4.16.4]
  BN906_02248: D-alanyl-D-alanine carboxypeptidase [K07258; EC 3.4.16.4]
  BN906_01770: stage V sporulation protein D [K08384]

Name of this pathway: Metabolic pathways - Clostridium tetani 12124569
KEGG pathway ctet01100

## Modules complete in this genome
  Lysine biosynthesis, DAP dehydrogenase pathway, aspartate => lysine (M00526)
  Cysteine biosynthesis, serine => cysteine (M00021)
  Pyrimidine degradation, uracil => beta-alanine, thymine => 3-aminoisobutanoate (M00046)
  Histidine degradation, histidine => N-formiminoglutamate => glutamate (M00045)
  Glycolysis, core module involving three-carbon compounds (M00002)
  PRPP biosynthesis, ribose-5P => PRPP (M00005)
  Glycolysis (Embden-Meyerhof pathway), glucose => pyruvate (M00001)
  Pentose phosphate pathway, non-oxidative phase, fructose-6P => ribose-5P (M00007)
  Proline biosynthesis, glutamate => proline (M00015)
  Threonine biosynthesis, aspartate => homoserine => threonine (M00018)
  Coenzyme A biosynthesis, pantothenate => CoA (M00120)
  Cobalamin biosynthesis, cobyrinate a,c-diamide => cobalamin (M00122)
  UDP-Glc biosynthesis, Glc => UDP-Glc (M00549)
  UDP-Gal biosynthesis, Gal => UDP-Gal (M00554)
  V/A-type ATPase, prokaryotes (M00159)
  Phosphate acetyltransferase-acetate kinase pathway, acetyl-CoA => acetate (M00579)
  Fatty acid biosynthesis, elongation (M00083)
  Pyruvate oxidation, pyruvate => acetyl-CoA (M00307)
  Phosphatidylethanolamine (PE) biosynthesis, PA => PS => PE (M00093)
  UDP-GlcNAc biosynthesis, prokaryotes, Fru-6P => UDP-GlcNAc (M00909)
  Thiamine salvage pathway, HMP/HET => TMP (M00899)
  UDP-MurNAc biosynthesis, Fru-6P => UDP-MurNAc (M00995)
  GDP-Man biosynthesis, Fru-6P => GDP-Man (M01000)

## Related pathways
  Glycolysis / Gluconeogenesis; Citrate cycle (TCA cycle); Pentose phosphate pathway; Pentose and glucuronate interconversions; Fructose and mannose metabolism; Galactose metabolism; Ascorbate and aldarate metabolism; Fatty acid biosynthesis; Fatty acid degradation; Oxidative phosphorylation; Arginine biosynthesis; Purine metabolism; Pyrimidine metabolism; Alanine, aspartate and glutamate metabolism; Glycine, serine and threonine metabolism; Monobactam biosynthesis; Cysteine and methionine metabolism; Valine, leucine and isoleucine degradation; Valine, leucine and isoleucine biosynthesis; Lysine biosynthesis; Lysine degradation; Arginine and proline metabolism; Carbapenem biosynthesis; Histidine metabolism; Tyrosine metabolism; Phenylalanine metabolism; Benzoate degradation; Tryptophan metabolism; Phenylalanine, tyrosine and tryptophan biosynthesis; beta-Alanine metabolism; Taurine and hypotaurine metabolism; Phosphonate and phosphinate metabolism; Selenocompound metabolism; Cyanoamino acid metabolism; D-Amino acid metabolism; Glutathione metabolism; Starch and sucrose metabolism; Amino sugar and nucleotide sugar metabolism; Streptomycin biosynthesis; O-Antigen nucleotide sugar biosynthesis; O-Antigen repeat unit biosynthesis; Exopolysaccharide biosynthesis; Peptidoglycan biosynthesis; Teichoic acid biosynthesis; Glycerolipid metabolism; Inositol phosphate metabolism; Glycerophospholipid metabolism; Pyruvate metabolism; Chloroalkane and chloroalkene degradation; Naphthalene degradation; Glyoxylate and dicarboxylate metabolism; Nitrotoluene degradation; Propanoate metabolism; Butanoate metabolism; C5-Branched dibasic acid metabolism; One carbon pool by folate; Methane metabolism; Carbon fixation by Calvin cycle; Other carbon fixation pathways; Thiamine metabolism; Riboflavin metabolism; Vitamin B6 metabolism; Nicotinate and nicotinamide metabolism; Pantothenate and CoA biosynthesis; Biotin metabolism; Lipoic acid metabolism; Folate biosynthesis; Porphyrin metabolism; Terpenoid backbone biosynthesis; Nitrogen metabolism; Sulfur metabolism; Biosynthesis of various antibiotics
